One subsystem of 2702.514 (emmamglass/bacterialvaginosis_interactions), a genome-scale metabolic model of Gardnerella vaginalis: 9 reactions and 7 genes.
The model file names no subsystems; reactions are grouped by the subsystem or pathway that their identifiers have in BiGG, VMH, KEGG or MetaCyc, so a group may be only a fragment of its pathway.
Identifiers like gvh:HMPREF9231_0081 are KEGG genes, often of other species, which seem to stand in for this genome's matching genes.

reaction | equation | compartment | EC | gene rule | PMID
(R)-Pantoate:NADP+ 2-oxidoreductase | Pantoate + NADP <-> 2-Dehydropantoate + NADPH + H+ | cytosol | 1.1.1.169 | gvh:HMPREF9231_0081 | -
Acetolactate Synthase | 2 Pyruvate + H+ -> ALCTT + CO2 | cytosol | 2.2.1.6 | gvg:HMPREF0421_20896 | -
CoA:apo-[acyl-carrier-protein] pantetheinephosphotransferase | apo-ACP + CoA <-> Adenosine 3-5-bisphosphate + ACP | cytosol | 2.7.8.-, 2.7.8.7 | gvh:HMPREF9231_0309 | -
ATP:pantothenate 4'-phosphotransferase | Pantetheine + ATP <-> Phosphopantetheine + ADP + H+ | cytosol | 2.7.1.33, 2.7.1.34 | gvh:HMPREF9231_0649 | -
Pantetheine-Phosphate Adenylyltransferase | ATP + Phosphopantetheine -> PPi + Dephospho-CoA | cytosol | 2.7.7.3 | gvh:HMPREF9231_0402 | -
Dephospho-Coa Kinase | Dephospho-CoA + ATP -> ADP + CoA + H+ | cytosol | 2.7.1.24 | gvh:HMPREF9231_0594 or gva:HMPREF0424_0605 | -
ATP:pantothenate 4'-phosphotransferase | N-Pantothenoylcysteine + ATP <-> (R)-4'-Phosphopantothenoyl-L-cysteine + ADP + H+ | cytosol | 2.7.1.33 | gvh:HMPREF9231_0649 | -
(R)-pantetheine amidohydrolase | H2O + Pantetheine <-> PAN + Cysteamine | cytosol | 3.5.1.92 | - | -
ATP:pantothenate 4'-phosphotransferase | PAN + ATP <-> 4-phosphopantothenate + ADP + H+ | cytosol | 2.7.1.33 | gvh:HMPREF9231_0649 | -

Subsystem: Pantothenate and CoA biosynthesis